One subsystem of AGORA2 Escherichia coli PA7, a genome-scale metabolic model of Escherichia coli PA7, version 2.01: 23 reactions and 17 genes.

reaction | equation | compartment | EC | gene rule | PMID
Carbamoyl-Phosphate Synthase (Glutamine-Hydrolysing) | 2 ATP + L-glutamine + H2O + Bicarbonate => 2 ADP + Carbamoyl phosphate + L-glutamate + 2 H+ + phosphate | cytosol | 6.3.5.5 | 1005491.3.895_4.peg or 1005491.3.896_1.peg | -
aspartate carbamoyltransferase | L-aspartate + Carbamoyl phosphate => N-Carbamoyl-L-aspartate + H+ + phosphate | cytosol | 2.1.3.2 | 1005491.3.711_5.peg | -
Dihydroorotase | (S)-dihydroorotate + H2O <=> N-Carbamoyl-L-aspartate + H+ | cytosol | 3.5.2.3 | 1005491.3.2415_6.peg | -
CTP Synthase (Glutamine) | ATP + L-glutamine + H2O + UTP => ADP + CTP + L-glutamate + 2 H+ + phosphate | cytosol | 6.3.4.2 | 1005491.3.4776_19.peg | -
dihydoorotic acid dehydrogenase (quinone8) | (S)-dihydroorotate + Ubiquinone-8 => Orotate + Ubiquinol-8 | cytosol | 1.3.5.2 | 1005491.3.1955_12.peg | -
Orotidine-5-phosphate pyrophosphate phosphoribosyltransferase | Orotate + 5-Phospho-alpha-D-ribose 1-diphosphate => Orotidine 5-phosphate + Diphosphate | cytosol | 2.4.2.10 | 1005491.3.128_13.peg | -
Orotidine-5-Phosphate Decarboxylase | H+ + Orotidine 5-phosphate => CO2 + UMP | cytosol | 4.1.1.23 | 1005491.3.2873_14.peg | -
dihydroorotic acid (menaquinone-8) | (S)-dihydroorotate + Menaquinone 8 => Menaquinol 8 + Orotate | cytosol | 1.3.5.2 | 1005491.3.1955_12.peg | -
Uridine Kinase (ATP:Uridine) | ATP + Uridine => ADP + H+ + UMP | cytosol | 2.7.1.213, 2.7.1.48 | ECPA7_RS09455 | -
cytidine kinase (dCTP:Cytidine) | Cytidine + dCTP => CMP + dCDP + H+ | cytosol | 2.7.1.48 | ECPA7_RS09455 | -
cytidine kinase (dUTP:Cytidine) | Cytidine + dUTP => CMP + dUDP + H+ | cytosol | 2.7.1.48 | ECPA7_RS09455 | -
cytidine kinase (dATP:Cytidine) | Cytidine + dATP => CMP + dADP + H+ | cytosol | 2.7.1.48 | ECPA7_RS09455 | -
cytidine kinase (dGTP:Cytidine) | Cytidine + dGTP => CMP + dGDP + H+ | cytosol | 2.7.1.48 | ECPA7_RS09455 | -
cytidine kinase (dTTP:Cytidine) | Cytidine + dTTP => CMP + dTDP + H+ | cytosol | 2.7.1.48 | ECPA7_RS09455 | -
uridine kinase (GTP:Uridine) | GTP + Uridine => GDP + H+ + UMP | cytosol | 2.7.1.48 | ECPA7_RS09455 | -
uridine kinase (ITP:Uridine) | ITP(3-) + Uridine => H+ + IDP(3-) + UMP | cytosol | 2.7.1.48 | ECPA7_RS09455 | -
uridine kinase (UTP:Uridine) | Uridine + UTP => H+ + UDP + UMP | cytosol | 2.7.1.48 | ECPA7_RS09455 | -
uridine kinase (dCTP:Uridine) | dCTP + Uridine => dCDP + H+ + UMP | cytosol | 2.7.1.48 | ECPA7_RS09455 | -
uridine kinase (dUTP:Uridine) | dUTP + Uridine => dUDP + H+ + UMP | cytosol | 2.7.1.48 | ECPA7_RS09455 | -
uridine kinase (dATP:Uridine) | dATP + Uridine => dADP + H+ + UMP | cytosol | 2.7.1.48 | ECPA7_RS09455 | -
uridine kinase (dGTP:Uridine) | dGTP + Uridine => dGDP + H+ + UMP | cytosol | 2.7.1.48 | ECPA7_RS09455 | -
uridine kinase (dTTP:Uridine) | dTTP + Uridine => dTDP + H+ + UMP | cytosol | 2.7.1.48 | ECPA7_RS09455 | -
yUMP synthetase | alpha-D-Ribose 5-phosphate + uracil <=> H2O + Pseudouridine 5-phosphate | cytosol | 4.2.1.70 | (ECPA7_RS03735 and ECPA7_RS07745) or (ECPA7_RS15755 and ECPA7_RS15160 and ECPA7_RS09050 and ECPA7_RS14110 and ECPA7_RS08395 and ECPA7_RS22440) | -

Subsystem: Pyrimidine synthesis